Reactions with no subsystem in Streptococcus sp. A12
Subsystem of 1759399.3 (emmamglass/Bacterial_Pathogens_GENRE_Database), a genome-scale metabolic model of Streptococcus sp. A12. It holds 130 reactions and 133 genes.
Gene identifiers with a prefix, such as stra:ATM98_06800, appear to be sequence matches in KEGG and can belong to other species.

- tRNA uridine + C15812 + ATP <=> tRNA containing s2U + C15811 + PPi + AMP in the cytosol. [enzyme]-S-sulfanylcysteine:tRNA-uridine sulfurtransferase(ATP-hydrolysing) (EC 2.8.1.4), encoded by stra:ATM98_06800.
- 5-Formyltetrahydrofolate + Glycine + AH2 + tRNA containing s2U <=> Tetrahydrofolate + tRNA containing cnm5s2U + H2O + A in the cytosol. tRNA uridine 5-carboxymethylaminomethyl modification, encoded by mgry:MSR1_30490 or tle:Tlet_1410 or bbay:A4V04_10485 or stra:ATM98_06785 or chh:A0O34_15885 or stra:ATM98_02015 or mgz:GCW_03610 or tav:G4V39_07830 or lot:AXF11_05490.
- Adenylylselenate + ATP <=> 3'-Phosphoadenylylselenate + ADP + H+ in the cytosol. ATP:adenylylsulfate 3'-phosphotransferase (EC 2.7.1.25), encoded by bvl:BF3285c1_0489 or cfm:BJL90_12025 or fer:FNB15_04195 or rpe:RPE_1761 or gur:Gura_3828 or bob:GN304_01215.
- DNA 5'-phosphate + ATP <=> DNA + PPi + AMP in the cytosol. (Deoxyribonucleotide)n:5'-phospho-(deoxyribonucleotide)m ligase (AMP-forming) (EC 6.5.1.1), encoded by pdx:Psed_3144 or mgos:DIU38_016475.
- NAD + DNA 5'-phosphate <=> AMP + Nicotinamide ribonucleotide + DNA in the cytosol. (Deoxyribonucleotide)n:5'-phospho-(deoxyribonucleotide)m ligase (AMP-forming, NMN-forming) (EC 6.5.1.2), encoded by rum:CK1_05510 or stra:ATM98_03245 or eex:EZJ17_02505.
- NAD + 4-(Phosphonooxy)-threonine => NADH + CO2 + 3-Amino-2-oxopropyl phosphate in the cytosol. 4-(phosphonooxy)threonine:NAD oxidoreductase (EC 1.1.1.262), encoded by rhj:HZY79_12550.
- H2S2O3 + O-Acetyl-L-serine + trdrd <=> L-Cysteine + trdox + Acetate + H+ + Sulfite in the cytosol. O3-Acetyl-L-serine acetate-lyase (adding hydrogen sulfide) (EC 2.5.1.47, 2.5.1.49), encoded by mgy:MGMSRv2__0393 or stra:ATM98_00085.
- H2O + NAD + L-Threonine <=> NADH + Acetate + Glycine + 2 H+ in the cytosol. Threonine dehydrogenase, no gene assigned.
- 1.527 L-Glutamate + 0.044 Glycine + 1.153 L-Alanine + 5.7e-05 L-Lysine + 0.414 L-Aspartate + 0.096 L-Arginine + 0.612 L-Serine + 0.123 L-Methionine + 0.004 L-Tryptophan + 0.313 L-Phenylalanine + 0.244 L-Tyrosine + 1.509 L-Leucine + 0.091 L-Histidine + 0.762 L-Proline + 0.249 L-Valine + 0.175 L-Threonine + 0.464 L-Isoleucine + 0.031 L-Cystine <=> Protein in the cytosol. Protein Synthesis C, no gene assigned.
- Protein <=> L-Glutamyl-tRNA-Glu in the cytosol. rxn05787, no gene assigned.
- ATP + L-Glutamate <=> PPi + AMP + L-Glutamyl-tRNA-Glu in the cytosol. Glutamyl-Trna Synthetase, Cytoplasmic, no gene assigned.
- 33 ATP + 26 L-Glutamate + 12 tRNA-Glu <=> 22 PPi + 43 AMP + 39 H+ + 6 L-Glutamyl-tRNA-Glu in the cytosol. L Glutamate Trna Glu Ligase Amp Forming, no gene assigned.
- Protein + UDP-GLUCOSE <=> UDP + Cpd-8540 in the cytosol. alpha-1,4-glucan-protein synthase (UDP-forming) (EC 2.4.1.112), no gene assigned.
- UDP-GLUCOSE + General-Protein-Substrates <=> Cpd-8540 + UDP in the cytosol. alpha-1,4-glucan-protein synthase (UDP-forming) (EC 2.4.1.112), no gene assigned.
- 0.4928 L-Glutamate + 0.7723 Glycine + 0.5051 L-Alanine + 0.6114 L-Lysine + 0.2801 L-Aspartate + 0.3653 L-Arginine + 0.4928 L-Glutamine + 0.4091 L-Serine + 0.2145 L-Methionine + 0.1028 L-Tryptophan + 0.3329 L-Phenylalanine + 0.2097 L-Tyrosine + 0.1073 L-Cysteine + 0.6555 L-Leucine + 0.1546 L-Histidine + 0.3041 L-Proline + 0.2801 L-Asparagine + 0.5807 L-Valine + 0.3526 L-Threonine + 0.5107 L-Isoleucine <=> Protein in the cytosol. Protein synthesis (B. subtilis), no gene assigned.
- 0.5 L-Alanine + 0.25 L-Arginine + 0.5 L-Asparagine + 0.5 L-Aspartate + 0.05 L-Cysteine + 0.25 L-Glutamine + 0.5 L-Glutamate + 0.5 Glycine + 0.05 L-Histidine + 0.5 L-Isoleucine + 0.5 L-Leucine + 0.5 L-Lysine + 0.25 L-Methionine + 0.5 L-Phenylalanine + 0.25 L-Proline + 0.5 L-Serine + 0.5 L-Threonine + 0.05 L-Tryptophan + 0.25 L-Tyrosine + 0.5 L-Valine + H2O + 20 ATP => Protein biosynthesis + 20 ADP + 20 Phosphate in the cytosol. Protein biosynthesis, no gene assigned.
- 0.4 Protein biosynthesis + 0.15 RNA transcription + 0.05 DNA replication + 0.05 Lipid + 0.2 Cell Wall polymer + 0.2 Cofactor Pool + 20 H2O + 20 ATP => Biomass + 20 ADP + 20 Phosphate in the cytosol. Biomass Reaction, no gene assigned.
- 3 H2O + NADP + H2S <=> NADPH + 5 H+ + Sulfite in the cytosol. Hydrogen Sulfide Nadp Oxidoreductase, encoded by rpc:RPC_0660 or kuy:FY550_06285.
- L-Cysteine + O-Succinyl-L-homoserine => Cystathionine + Succinate + H+ in the cytosol. O-Succinylhomoserine (Thiol)-Lyase (EC 2.5.1.48), encoded by stra:ATM98_04490.
- Thioether + O-Succinyl-L-homoserine <=> Succinate + Homocysteine in the cytosol. O4 Succinyl L Homoserine Hydrogen Sulfide S 3 Amino 3 Carboxypropyl Transferase; O Succinyl L Homoserine Succinate Lyase Adding Hydrogen Sulfide, encoded by stra:ATM98_04490.
- 3 Fumarate + ProtoporphyrinogenIX <=> 3 Succinate + Protoporphyrin in the cytosol. protoporphyrinogen oxidase (anaerobic) (EC 1.3.3.4), no gene assigned.
- Protoporphyrin <=> Heme in the cytosol. Ferrochelatase, mitochondrial, no gene assigned.
- Dethiobiotin + L-Cysteine => L-Alanine + 2 H+ + BIOT in the cytosol. biotin synthase (ala-L producing), no gene assigned.
- N-Acetylmuramoyl-Ala + H2O <=> N-Acetyl-D-muramoate + L-Alanine in the cytosol. N-Acetylmuramoyl-Ala amidohydrolase (EC 3.5.1.28), encoded by stra:ATM98_06435 or cdj:BFC22_03470 or pmq:PM3016_5419 or aoe:Clos_2439 or aun:AWM73_00700 or sang:SAIN_1206 or stc:str2006 or std:SPPN_06265.
- 0.005 Mn2+ + 0.005 Ca2+ + 0.005 BIOT + 0.005 PAN + 0.005 Pyridoxol + 0.005 Folate + 0.005 Nicotinamide + 0.005 ABEE + 0.005 Riboflavin + 0.005 Thiamin + 0.005 Co2+ + 0.005 Mg + 0.005 Na+ + 0.005 Fe2+ + 0.005 K+ + 0.005 Cl- + 0.005 Acetyl-CoA + 0.0005 CoA + 0.0005 FAD + 0.005 NAD + 0.005 NADH + 0.005 NADP + 0.005 NADPH + 0.005 ATP + 0.005 ADP + 0.5 Phosphate + 0.005 PPi + 0.005 GTP + 0.005 GDP => Cofactor Pool in the cytosol. Cofactor Pool, no gene assigned.
- Pyruvate + 2-Hydroxyethyl-ThPP <=> TPP + (2S)-2-hydroxy-2-methyl-3-oxobutanoate in the cytosol. (S)-2-Acetolactate pyruvate-lyase (carboxylating) (EC 2.2.1.6), encoded by sig:N596_09145 or stra:ATM98_08625.
- 2-Oxobutyrate + 2-Hydroxyethyl-ThPP <=> TPP + 2-Aceto-2-hydroxybutanoate in the cytosol. (S)-2-Aceto-2-hydroxybutanoate pyruvate-lyase (carboxylating) (EC 2.2.1.6), encoded by sig:N596_09145 or stra:ATM98_08625.
- Pyruvate + 2-Hydroxyethyl-ThPP <=> TPP + ALCTT in the cytosol. 2-Acetolactate pyruvate-lyase (carboxylating) (EC 2.2.1.6), encoded by sig:N596_09145 or stra:ATM98_08625.
- D-Glucuronyl-N-acetyl-1,3-beta-D-galactosaminylproteoglycan + UDP-N-acetyl-D-galactosamine <=> N-Acetyl-beta-D-galactosaminyl-1,4-beta-D-glucuronyl-N-acetyl-1,3- beta-D-galactosaminylproteoglycan + UDP in the cytosol. Udp-N-Acetyl-D-Galactosamine:D-Glucuronyl-N-Acetyl-1,3-Beta-D-Galactosaminylproteoglycan Beta-1,4-N-Acetylgalactosaminyltransferase (EC 2.4.1.175), encoded by this:HZT40_01845.
- N-Acetyl-beta-D-galactosaminyl-(1->4)-beta-D- glucuronosylproteoglycan + UDPglucuronate <=> beta-D-Glucuronosyl-(1->3)-N-acetyl-beta-D-galactosaminyl-(1->4)- beta-D-glucuronosylproteoglycan + UDP in the cytosol. Alpha-D-Glucuronate:N-Acetyl-Beta-D-Galactosaminyl-(1->4)-Beta-D-Glucuronosyl-Proteoglycan 3-Beta-Glucuronosyltransferase (EC 2.4.1.226), encoded by this:HZT40_01845.
- dTDPglucose <=> dTDP-galactose in the cytosol. dTDPglucose 4-epimerase (EC 5.1.3.2), encoded by mtu:Rv0806c or stra:ATM98_03485 or stra:ATM98_01570.
- NADH + 2 H+ + Riboflavin <=> Reduced riboflavin + NAD in the cytosol. Reduced-Riboflavin:Nad+ Oxidoreductase (EC 1.5.1.30, 1.5.1.41), encoded by lpw:LpgJCM5343_16810 or ljo:LJ_0548.
- NADH + FAD + H+ <=> FADH2 + NAD in the cytosol. Fadh2:Nad+ Oxidoreductase (EC 1.5.1.37), encoded by lpw:LpgJCM5343_16810 or ljo:LJ_0548.
- Monocarboxylic acid amide + H2O <=> Carboxylic acid + NH3 in the cytosol. Monocarboxylic acid amide amidohydrolase (EC 3.5.1.4), encoded by lagg:B0E33_10030 or vei:Veis_0353.
- Purine + Ribose 1-phosphate => Nebularine + Phosphate in the cytosol. Purine-Nucleoside:Phosphate Ribosyltransferase (EC 2.4.2.1), encoded by stra:ATM98_02045 or stra:ATM98_02035.
- ADPglucose <=> ADP + Amylose in the cytosol. Starch Synthase (EC 2.4.1.21), encoded by bage:BADSM9389_16620 or stra:ATM98_01125 or yro:CH64_2111 or mpy:Mpsy_0733 or tto:Thethe_02467.
- 2 Amylose <=> Starch in the cytosol. 1,4-alpha-glucan branching enzyme / starch branching enzyme class II (SBE2-1) (EC 2.4.1.18), encoded by stra:ATM98_01110.
- H2O + Starch <=> Maltose in the cytosol. [matodextrin has been excluded, C unbalanced]beta-amylase (BMY1) / 1,4-alpha-D-glucan maltohydrolase (EC 3.2.1.2), encoded by stra:ATM98_03615 or stra:ATM98_03095 or clt:CM240_0729.
- Starch <=> Dextrin in the cytosol. Alpha-Amylase, Amy3, Putative / 1,4-Alpha-D-Glucan Glucanohydrolase, Putative (EC 3.2.1.1), encoded by stra:ATM98_03615 or clt:CM240_0729.
- 2 H2O + Dextrin <=> 2 ALPHA-D-GLUCOSE in the cytosol. Isomaltase (EC 3.2.1.10), encoded by stra:ATM98_05690 or cbe:Cbei_0735.
- H2O + Dextrin <=> ALPHA-D-GLUCOSE in the cytosol. R06199 (EC 3.2.1.10, 3.2.1.3), encoded by stra:ATM98_05690 or cbe:Cbei_0735.
- 2 GTP <=> cdiGMP + 2 PPi + 2 H+ in the cytosol. Pled (EC 2.7.7.65), encoded by asoc:CB4_03438 or caby:Cabys_1654 or boi:BLM15_04295 or gba:J421_2715 or wsu:WS0344 or rcp:RCAP_rcc02634 or afl:Aflv_1936 or tjr:TherJR_1765 or pgo:FSB84_16470 or mzi:HWN40_06070.
- Base Q + tRNA guanine <=> tRNA queuine + Guanine in the cytosol. tRNA-guanine:queuine tRNA-ribosyltransferase (EC 2.4.2.29), encoded by stra:ATM98_07555 or psf:PSE_3210.
- Adenosine 3-5-bisphosphate + H2O => Phosphate + AMP in the cytosol. 3'(2'),5'-BISPHOSPHATE-NUCLEOTIDASE-RXN (EC 3.1.3.7), encoded by roc:HF520_08895 or stra:ATM98_01960 or dal:Dalk_2742 or sns:VC03_05230.
- tRNA precursor + ATP + 2 CTP <=> tRNA with a 3' CCA end + 3 PPi in the cytosol. CTP,CTP,ATP:tRNA cytidylyl,cytidylyl,adenylyltransferase (EC 2.7.7.72), encoded by bbev:BBEV_1179 or stra:ATM98_02740.
- tRNA with a 3' CC + ATP <=> PPi + H+ + tRNA with a 3' CCA end in the cytosol. ATP:tRNA adenylyltransferase (EC 2.7.7.72), encoded by bbev:BBEV_1179 or stra:ATM98_02740.
- CTP + tRNA precursor <=> tRNA with a 3' cytidine + PPi in the cytosol. CTP:tRNA cytidylyltransferase (EC 2.7.7.72), encoded by bbev:BBEV_1179 or stra:ATM98_02740.
- CTP + tRNA with a 3' cytidine <=> tRNA with a 3' CC + PPi + H+ in the cytosol. CTP:tRNA cytidylyltransferase (EC 2.7.7.72), encoded by bbev:BBEV_1179 or stra:ATM98_02740.
- Aldoxime <=> R-CN + H2O in the cytosol. Acetaldehyde oxime hydro-lyase (EC 4.99.1.5), encoded by noh:G5V57_16060.
- ATP + D-Fructose <=> ADP + H+ + D-fructose-6-phosphate in the cytosol. Fructokinase (EC 2.7.1.1, 2.7.1.4), encoded by stra:ATM98_05100.
- cellobiose 6-phoshate + H2O <=> beta-D-Glucose 6-phosphate + beta-D-Glucose in the cytosol. 6-Phospho-Beta-D-Glucosyl-(1->4)-D-Glucose 6-Phosphoglucohydrolase (EC 3.2.1.86), encoded by sof:NCTC11214_02786 or ski:D7D50_01570 or stra:ATM98_05255.
- Cyanoglycoside + H2O <=> Cyanohydrin + D-Glucose in the cytosol. Cyanoglycoside glucohydrolase (EC 3.2.1.21), encoded by now:GBF35_11770.
- Galactose + D-Glucose => LACT + H2O in the cytosol. B-Galactosidase (EC 3.2.1.108, 3.2.1.23), encoded by stra:ATM98_06370.
- UDP-L-arabinofuranose <=> UDP-L-arabinose in the cytosol. Os03g0599800 protein (EC 5.4.99.30), encoded by stra:ATM98_06445.
- ATP + N-Acetyl-beta-D-glucosamine <=> 2-acetamido-2-deoxy-1-O-phosphonato-alpha-D-glucopyranose + ADP + H+ in the cytosol. ATP:N-acetyl-D-glucosamine 1-phosphotransferase (EC 2.7.1.162), encoded by cgrn:4412665_01849 or sgn:SGRA_0649.
- NADH + H+ + Oxidized glutathione <=> NAD + 2 GSH in the cytosol. glutathione-disulfide reductase (EC 1.8.1.7), encoded by stra:ATM98_03995 or llm:llmg_2331.
- GSH + 2-(S-Glutathionyl)acetyl chloride <=> 2-(S-Glutathionyl)acetyl glutathione in the cytosol. 2-(S-Glutathionyl)acetyl chloride:glutathione R-transferase (EC 2.5.1.18), no gene assigned.
- 5beta-Cholestane-3alpha,7alpha,26-triol + NAD <=> 3alpha,7alpha-Dihydroxy-5beta-cholestan-26-al + NADH + H+ in the cytosol. rxn03282 (EC 1.1.1.1), encoded by ski:D7D50_08870 or std:SPPN_10495 or lpl:lp_0082.
- NADP + 6-O-phosphonato-alpha-D-glucopyranose <=> NADPH + H+ + 6-phospho-D-glucono-1-5-lactone in the cytosol. Glucose 6-Phosphate Dehydrogenase (G6P-A) (EC 1.1.1.49), encoded by stra:ATM98_04075.
- 9 ATP + 2 Mevalonic acid => 9 ADP + 11 H+ + 9 5-phosphomevalonate in the cytosol. Atp R Mevalonate 5 Phosphotransferase, encoded by stra:ATM98_05895.
- Methanol + H2O2 => Formaldehyde + 2 H2O in the cytosol. Methanol Hydrogen Peroxide Oxidoreductase (EC 1.11.1.21, 1.11.1.6, 1.11.1.7), encoded by rsa:RSal33209_0845.
- Glycerol-3-phosphate + Acyl-[acyl-carrier protein] <=> 1-Acyl-sn-glycerol 3-phosphate + ACP in the cytosol. acyl-ACP:sn-glycerol-3-phosphate 1-O-acyltransferase (EC 2.3.1.15), encoded by stra:ATM98_07150 or stra:ATM98_02165.
- Acyl-[acyl-carrier protein] + 1-Acyl-sn-glycerol 3-phosphate <=> ACP + 1,2-diacyl-sn-glycerol 3-phosphate in the cytosol. acyl-ACP:1-acyl-sn-glycerol-3-phosphate 2-O-acyltransferase (EC 2.3.1.51), encoded by stra:ATM98_00940.
- H2O <=> 1,2-diacyl-sn-glycerol 3-phosphate in the cytosol. glycoprotein-phosphatidylinositol phosphatidohydrolase (EC 3.1.4.50), no gene assigned.
- SALC + ATP + ACP <=> PPi + AMP in the cytosol. rxn42534_c, no gene assigned.
- 1-tetradecanoyl-sn-glycerol 3-phosphate + H+ + Myristoyl-ACP <=> 1,2-ditetradecanoyl-sn-glycerol 3-phosphate + ACP in the cytosol. 1-tetradecanoyl-sn-glycerol 3-phosphate O-acyltransferase (n-C14:0) (EC 2.3.1.51), no gene assigned.
- ocdca + ATP + ACP <=> PPi + AMP in the cytosol. rxn45209_c, no gene assigned.
- Glycerol-3-phosphate + Myristoyl-ACP <=> ACP + 1-tetradecanoyl-sn-glycerol 3-phosphate in the cytosol. glycerol-3-phosphate acyltransferase (C14:0) (EC 2.3.1.15), no gene assigned.
- 18 H+ + 15 Butyryl-ACP + 4 Malonyl-acyl-carrierprotein- <=> 4 CO2 + 4 3-Oxohexanoyl-[acp] + 15 ACP in the cytosol. Butyryl [Acyl Carrier Protein] Malonyl [Acyl Carrier Protein] C Acyltransferase Decarboxylating, no gene assigned.
- 1,2-ditetradecanoyl-sn-glycerol 3-phosphate + CTP <=> CDP-1,2-ditetradecanoylglycerol + PPi + H+ in the cytosol. CDP-diacylglycerol synthetase (n-C14:0) (EC 2.7.7.41), no gene assigned.
- Glycerol-3-phosphate + CDP-1,2-ditetradecanoylglycerol <=> CMP + Phosphatidylglycerophosphate ditetradecanoyl in the cytosol. Phosphatidylglycerol synthase (n-C14:0) (EC 2.7.8.5), no gene assigned.
- 0.005 Phosphatidylglycerophosphate ditetradecanoyl + 0.005 Phosphatidylglycerophosphate dihexadecanoyl + 0.005 Phosphatidylglycerol dioctadecanoyl + 0.005 Diglucosyl-1,2 dipalmitoylglycerol + 0.005 Diglucosyl-1,2 dimyristoylglycerol + 0.005 Monoglucosyl-1,2 dimyristoylglycerol + 0.005 Monoglucosyl-1,2 dipalmitoylglycerol => Lipid in the cytosol. Lipid composition, no gene assigned.
- ATP + 1,2-Diacyl-sn-glycerol ditetradecanoyl <=> ADP + 1,2-ditetradecanoyl-sn-glycerol 3-phosphate in the cytosol. diacylglycerol kinase (n-C14:0) (EC 2.7.1.107), no gene assigned.
- (2Z,6Z,10Z,14Z,18Z,22Z,26Z,30Z,34E,38E)-3,7,11,15,19,23,27,31,35,39,43-undecamethyltetratetraconta-2,6,10,14,18,22,26,30,34,38,42-undecaen-1-yl phosphate + UDP-glucose <=> alpha-D-Glucopyranosyl-diphospho-ditrans,octacis-undecaprenol + UMP in the cytosol. UDP-glucose:ditrans,octacis-undecaprenyl-phosphate glucose phosphotransferase (EC 2.7.8.31), encoded by psu:Psesu_2996.
- H2O + 30 UDP-glucose + 30 UDP-N-acetyl-D-galactosamine <=> tcam + 30 UDP + 30 H+ + 30 UMP in the cytosol. TECA4S, no gene assigned.
- 30 H2O + 30 UDP-glucose + 30 UDP-N-acetyl-D-galactosamine <=> tcam + 30 UDP + 60 H+ + 30 UMP in the cytosol. Minor Teichoic Acid Synthesis (N=30), no gene assigned.
- 2-Dehydro-D-galactonate + NADP <=> 2,5-diketo-D-gluconate + NADPH + H+ in the cytosol. 2-dehydro-L-idonate:NADP+ 5-oxidoreductase (EC 1.1.1.274), encoded by salb:XNR_0404.
- [tRNA(Ile2)]-cytidine34 + ATP + L-Lysine <=> [tRNA(Ile2)]-lysidine34 + H2O + PPi + AMP in the cytosol. L-lysine:[tRNA(Ile2)]-cytidine34 ligase (AMP-forming) (EC 6.3.4.19), encoded by stra:ATM98_06980.
- 1,2-Diacyl-3-O-(alpha-D-glucopyranosyl)-sn-glycerol + UDP-glucose <=> Glcalpha1->2Glcalpha1->3acyl2Gro + UDP in the cytosol. Udp-Glucose:1,2-Diacyl-3-O-(Alpha-D-Glucopyranosyl)-Sn-Glycerol (1->2) Glucosyltransferase (EC 2.4.1.208), encoded by stra:ATM98_04140.
- H2O + ATP + Selenomethionine <=> Se-Adenosylselenomethionine + Phosphate + PPi + H+ in the cytosol. Atp:L-Selenomethione S-Adenosyltransferase (EC 2.5.1.6), encoded by stra:ATM98_03310.
- tRNA(Sec) + ATP + L-Serine <=> L-Seryl-tRNA(Sec) + 2 ADP + PPi + AMP in the cytosol. L-serine:tRNASec ligase (AMP-forming) (EC 6.1.1.11), encoded by stra:ATM98_08845.
- Vitamin K + NADH + H+ <=> Reduced Vitamin K + NAD in the cytosol. NADH:(quinone-acceptor) oxidoreductase (EC 1.6.5.2), encoded by stra:ATM98_02910.
- H2O + 1,3-Bisphospho-D-glycerate => Phosphate + H+ + 3-Phosphoglycerate in the cytosol. Acylphosphatase (EC 3.6.1.7), encoded by stra:ATM98_04690.
- Protein asparagine + Oligosaccharide-PP-Dol <=> Glycoprotein with the oligosaccharide chain attached by N-glycosyl linkage to protein L-asparagine + Dolichyl diphosphate in the cytosol. Dolichyl-Diphosphooligosaccharide:Protein-L-Asparagine Oligopolysaccharidotransferase (EC 2.4.1.119, 2.4.99.18), encoded by nga:Ngar_c06000.
- NAD + Dihydrolipoamide <=> NADH + H+ + Lipoamide in the cytosol. Dihydrolipoamide Dehydrogenase (EC 1.8.1.4), encoded by stra:ATM98_02440.
- Lipoamide + Pyruvate + H+ => S-Acetyldihydrolipoamide + CO2 in the cytosol. PYRUVATEDECARB-RXN (EC 1.2.4.1), encoded by sig:N596_02425 or stra:ATM98_02425.
- H+ + 3-Methyl-2-oxobutanoate + Lipoamide => S-(2-Methylpropionyl)-dihydrolipoamide + CO2 in the cytosol. 3-Methyl-2-Oxobutanoate:Lipoamide Oxidoreductase(Decarboxylating And Acceptor-2-Methylpropanoylating) (EC 1.2.4.4), encoded by sta:STHERM_c19760.
- 2-Oxo-3-methylvalerate + H+ + Lipoamide <=> S-(2-Methylbutanoyl)-dihydrolipoamide + CO2 in the cytosol. 2-oxoisovalerate dehydrogenase, putative / 3-methyl-2-oxobutanoate dehydrogenase, putative / branched-chain alpha-keto acid dehydrogenase E1 alpha subunit, putative (EC 1.2.4.4), encoded by sta:STHERM_c19760.
- 4MOP + Lipoamide <=> S-(3-Methylbutanoyl)-dihydrolipoamide-E + CO2 in the cytosol. 4-Methyl-2-Oxopentanoate:[Dihydrolipoyllysine-Residue (2-Methylpropanoyl)Transferase] Lipoyllysine 2-Oxidoreductase (Decarboxylating, Acceptor-2-Methylpropanoylating) (EC 1.2.4.4), encoded by sta:STHERM_c19760.
- UDP-glucose <=> UDP + Cellulose in the cytosol. Cellulose Synthase (Udp-Forming) (EC 2.4.1.12), encoded by bgy:BGLY_4536.
- 2 Cellulose + H2O <=> CELB in the cytosol. R06200 (EC 3.2.1.4, 3.2.1.91), encoded by tta:Theth_0079 or kcr:Kcr_1605.
- H2O + UDP-N-acetylmuramoyl-L-alanyl-D-glutamyl-L-lysyl-D-alanyl-D-alanine <=> UDP-N-acetylmuramoyl-L-alanyl-D-glutamyl-L-lysyl-D-alanine + D-Alanine in the cytosol. Udp-N-Acetylmuramoyl-L-Alanyl-Gamma-D-Glutamyl-L-Lysyl-D-Alanyl-D-Alanine Carboxypeptidase (EC 3.4.17.8), no gene assigned.
- H2O + UDPMurAc(oyl-L-Ala-D-gamma-Glu-L-Lys-D-Ala-D-Ala) <=> D-Alanine + UDP-N-acetylmuramoyl-L-alanyl-D-glutamyl-L-lysyl-D-alanine in the cytosol. UDP-N-acetylmuramoyl-L-alanyl-gamma-D-glutamyl-L-lysyl-D-alanyl-D-alanine carboxypeptidase, no gene assigned.
- General-Protein-Substrates <=> Peptides + L-Arginine in the cytosol. RXN0-3261 (EC 3.4.11.-), no gene assigned.
- H2O + General-Protein-Substrates <=> 2 Peptides in the cytosol. Flavastacin (EC 3.4.24.-, 3.4.24.76), no gene assigned.
- Menaquinones + L-Malate <=> MQH2 + Oxaloacetate in the cytosol. Rxni-3.C (EC 1.1.5.4), no gene assigned.
- <=> ADP + GTP in the cytosol. JM_Cre_739, no gene assigned.
- N-Acetyl-beta-D-mannosaminyl-1,4-N-acetyl-D- glucosaminyldiphosphoundecaprenol + CDPglycerol => Teichoic acid + CMP in the cytosol. Teichoic acid biosynthesis, no gene assigned.
- 1.5 generic peptidoglycan (mass) + 0.05 Teichoic acid => Cell Wall polymer in the cytosol. Gram positive cell wall biosynthesis, no gene assigned.
- CDP-1,2-dihexadecanoylglycerol + L-Inositol <=> CMP + H+ + 1-Phosphatidyl-myo-inositol in the cytosol. CDP diacylglycerol inositon 3-phosphatidyltransferase, no gene assigned.
- 1-Phosphatidyl-myo-inositol + H2O <=> 1,2-Diacyl-sn-glycerol dihexadecanoyl + H+ + Inositol 1-phosphate in the cytosol. phospholipase C, no gene assigned.
- UDP-glucose + 1,2-Diacyl-sn-glycerol dihexadecanoyl <=> Monoglucosyl-1,2 dipalmitoylglycerol + UDP in the cytosol. palmitoyl-UDP-glucosyltransferase (monoglucosyl), no gene assigned.
- UDP-glucose + Monoglucosyl-1,2 dipalmitoylglycerol <=> UDP + Diglucosyl-1,2 dipalmitoylglycerol in the cytosol. palmitoyl-UDP-glucosyltransferase (diglucosyl), no gene assigned.
- L-alanine-D-glutamate-meso-2,6-diaminoheptanedioate + ATP + UDP-MurNAc <=> ADP + Phosphate + H+ + UDP-N-acetylmuramoyl-L-alanyl-D-gamma-glutamyl-meso-2-6-diaminopimelate in the cytosol. UDP-N-acetylmuramate:L-alanyl-gamma-D-glutamyl-meso-diaminopimelate ligase, no gene assigned.
- H2O + L-alanine-D-glutamate-meso-2,6-diaminoheptanedioate <=> meso-2,6-Diaminopimelate + L-alanine-D-glutamate in the cytosol. L-alanyl-gamma-D-glutamyl-meso-diaminopimelate hydrolase, no gene assigned.
- (R)-3-Hydroxybutanoate + Octanoyl-CoA + ATP + 2 NADP + 3 O2 + 2 L-Lysine + L-Serine + SALC <=> carboxymycobactin-T--R8-carbon--final-carbon-is-carboxyl-group + 5 H2O + 2 NADPH + ADP + Phosphate + CoA + CO2 + 4 H+ in the cytosol. carboxymycobactin-synthesis, no gene assigned.
- iron-III--chelated-carboxymycobactin-T--R8-carbon--final-carbon-is-carboxyl-group <=> fe3 + carboxymycobactin-T--R8-carbon--final-carbon-is-carboxyl-group in the cytosol. carboxymycobactin-Fe3-unloading, no gene assigned.
- 0.5 CTP + 0.5 UTP + 2 ATP + 0.5 GTP + H2O => RNA transcription + 2 ADP + 2 Phosphate + PPi in the cytosol. RNA transcription, no gene assigned.
- dATP + 0.5 dCTP + TTP + 0.5 dGTP + 4 ATP + H2O => DNA replication + 4 ADP + 4 Phosphate + PPi in the cytosol. DNA replication, no gene assigned.
- 2 K+ [extracellular] + 3 Na+ [extracellular] + H2O [extracellular] + ATP [cytosol] <=> 2 K+ [cytosol] + 3 Na+ [cytosol] + ADP [cytosol] + Phosphate [cytosol] + H+ [cytosol]. Sodium Pump (EC 3.6.3.9, 7.2.2.l), no gene assigned.
- 1,2-Diacyl-sn-glycerol ditetradecanoyl + UDP-glucose <=> UDP + Monoglucosyl-1,2 dimyristoylglycerol in the cytosol. myristoyl-UDP-glucosyltransferase (monoglucosyl), no gene assigned.
- UDP-glucose + Monoglucosyl-1,2 dimyristoylglycerol <=> UDP + Diglucosyl-1,2 dimyristoylglycerol in the cytosol. myristoyl-UDP-glucosyltransferase (diglucosyl), no gene assigned.
- Undecaprenyl-diphospho-N-acetylmuramoyl-(N-acetylglucosamine)-L-alanyl-gamma-D-glutamyl-L-lysyl-D-alanyl-D-alanine + Undecaprenyl-diphospho-N-acetylmuramoyl--N-acetylglucosamine-L-ala-D-glu-meso-2-6-diaminopimeloyl-D-ala-D-ala + 4 ATP + H2O => generic peptidoglycan (mass) + Bactoprenyl diphosphate + 0.5 D-Alanine + 4 ADP + 4 Phosphate in the cytosol. Peptidoglycan synthesis, no gene assigned.
- Cycloartenol <=> Zymosterol in the cytosol. rxn06477, no gene assigned.
- 2 CO2 + Zymosterol => 6 NADPH + 6 O2 + 6 H+ in the cytosol. rxn03190 (EC 1.1.1.170, 1.1.1.270, 1.14.13.72), no gene assigned.
- UTP + N-Acetyl-D-glucosamine1-phosphate <=> PPi + UDP-N-acetyl-D-mannosamine in the cytosol. Utp-Monosaccharide-1-Phosphate Uridylyltransferase (EC 2.7.7.64), no gene assigned.
- Dihydromonacolin L => 11 NADPH + S-Adenosyl-L-methionine + Acetyl-CoA + 10 H+ + 8 Malonyl-CoA in the cytosol. acyl-CoA:malonyl-CoA C-acyltransferase (decarboxylating, oxoacyl- (EC 2.3.1.161), no gene assigned.
- S-Adenosyl-L-methionine + tRNA guanine <=> S-Adenosyl-homocysteine + tRNA containing N1-methylguanine + H+ in the cytosol. S-Adenosyl-L-methionine:tRNA (guanine-N1-)-methyltransferase, encoded by psei:GCE65_10615 or stra:ATM98_02780.
- rRNA + S-Adenosyl-L-methionine <=> rRNA containing N2-methylguanine + S-Adenosyl-homocysteine in the cytosol. S-adenosyl-L-methionine:rRNA (guanine-N2-)-methyltransferase (EC 2.1.1.171, 2.1.1.172, 2.1.1.173), encoded by siv:SSIL_0203 or rul:UC8_56610 or stra:ATM98_00285 or lpav:PLANPX_2296 or stra:ATM98_03570 or dsf:UWK_00711 or hbu:Hbut_1330 or saca:FFV09_07745 or anx:ACH33_17895 or mif:Metin_1239 or salh:HMF8227_01425 or paih:ASL14_15345.
- Cobalt-precorrin 6B + 2 S-Adenosyl-L-methionine <=> Cobalt-precorrin 8 + CO2 + 2 S-Adenosyl-homocysteine + H+ in the cytosol. precorrin-6Y C5,15-methyltransferase (decarboxylating) (EC 2.1.1.132), encoded by metb:AW729_06750.
- S-Adenosyl-L-methionine + rRNA <=> rRNA containing N1-methylguanine + S-Adenosyl-homocysteine in the cytosol. S-adenosyl-L-methionine:rRNA (guanine-N1-)-methyltransferase (EC 2.1.1.187, 2.1.1.188, 2.1.1.51), encoded by stra:ATM98_07910.
- Carboxybiotin-carboxyl-carrier protein + Acetyl-CoA <=> Malonyl-CoA + Holo-[carboxylase] in the cytosol. Acetyl-Coa Carboxylase (Biotin-Dependent) (EC 6.4.1.2), encoded by stra:ATM98_08835 or stra:ATM98_08840.
- ATP + H2CO3 + Holo-[carboxylase] <=> ADP + Phosphate + H+ + Carboxybiotin-carboxyl-carrier protein in the cytosol. biotin carboxylase (EC 6.3.4.14), encoded by stra:ATM98_08830.
- L-2-Amino-4-(hydroxymethylphosphinyl)butanoate + Acetyl-CoA <=> N-Acetylphinothricin + CoA + H+ in the cytosol. acetyl-CoA:phosphinothricin N-acetyltransferase (EC 2.3.1.183), encoded by ag:CAA35093.
- Glycerol-3-phosphate + CDP-1,2-dihexadecanoylglycerol <=> CMP + Phosphatidylglycerophosphate dihexadecanoyl in the cytosol. Phosphatidylglycerol synthase (n-C16:0) (EC 2.7.8.5), no gene assigned.
- L-Tryptophan + 4-methylthio 2-oxobutyrate => L-Methionine + p-hydroxyphenylpyruvate in the cytosol. Aminotransferase, no gene assigned.
- N2 + 12 Reduced-ferredoxins + 40 H2O + 40 ATP <=> 3 H2 + 12 Oxidized-ferredoxins + 40 ADP + 40 Phosphate + 2 NH3 + 26 H+ in the cytosol. rxn41598_c (EC 1.18.6.2), no gene assigned.
- cardiolipin tetraoctadecanoyl + H2O <=> 1,2-dioctadecanoyl-sn-glycerol 3-phosphate + Phosphatidylglycerol dioctadecanoyl in the cytosol. cardiolipin hydrolase (periplasm, n-C18:0), no gene assigned.
- H2O + 1,2-dioctadecanoyl-sn-glycerol 3-phosphate <=> 2 H+ + ocdca + 1-octadecanoyl-sn-glycerol 3-phosphate in the cytosol. Phospholipase A2 (phosphatidate, n-C18:0) (periplasm) (EC 3.1.1.4), no gene assigned.
- 2 Phosphatidylglycerol dioctadecanoyl <=> Glycerol + cardiolipin tetraoctadecanoyl in the cytosol. cardiolipin synthase (periplasmic, n-C18:0), no gene assigned.

Genes: psei:GCE65_10615, stra:ATM98_02780, stra:ATM98_06800, bvl:BF3285c1_0489, cfm:BJL90_12025, fer:FNB15_04195, rpe:RPE_1761, gur:Gura_3828, bob:GN304_01215, pdx:Psed_3144, mgos:DIU38_016475, rhj:HZY79_12550, mgy:MGMSRv2__0393, stra:ATM98_00085, sig:N596_02425, stra:ATM98_02425, mgry:MSR1_30490, tle:Tlet_1410, bbay:A4V04_10485, stra:ATM98_06785, chh:A0O34_15885, stra:ATM98_02015, mgz:GCW_03610, tav:G4V39_07830, lot:AXF11_05490, stra:ATM98_06435, cdj:BFC22_03470, pmq:PM3016_5419, aoe:Clos_2439, aun:AWM73_00700, sang:SAIN_1206, stc:str2006, std:SPPN_06265, sig:N596_09145, stra:ATM98_08625, this:HZT40_01845, stra:ATM98_08835, stra:ATM98_08840, mtu:Rv0806c, stra:ATM98_03485, stra:ATM98_01570, lpw:LpgJCM5343_16810, ljo:LJ_0548, siv:SSIL_0203, rul:UC8_56610, stra:ATM98_00285, lpav:PLANPX_2296, stra:ATM98_03570, dsf:UWK_00711, hbu:Hbut_1330, saca:FFV09_07745, anx:ACH33_17895, mif:Metin_1239, salh:HMF8227_01425, paih:ASL14_15345, ag:CAA35093, lagg:B0E33_10030, vei:Veis_0353, stra:ATM98_02045, stra:ATM98_02035, stra:ATM98_08830, bage:BADSM9389_16620, stra:ATM98_01125, yro:CH64_2111, mpy:Mpsy_0733, tto:Thethe_02467, asoc:CB4_03438, caby:Cabys_1654, boi:BLM15_04295, gba:J421_2715, wsu:WS0344, rcp:RCAP_rcc02634, afl:Aflv_1936, tjr:TherJR_1765, pgo:FSB84_16470, mzi:HWN40_06070, stra:ATM98_03615, stra:ATM98_03095, clt:CM240_0729, rum:CK1_05510, stra:ATM98_03245, eex:EZJ17_02505, stra:ATM98_07555, psf:PSE_3210, roc:HF520_08895, stra:ATM98_01960, dal:Dalk_2742, sns:VC03_05230, stra:ATM98_00940, bbev:BBEV_1179, stra:ATM98_02740, noh:G5V57_16060, stra:ATM98_01110, stra:ATM98_05100, tta:Theth_0079, kcr:Kcr_1605, sof:NCTC11214_02786, ski:D7D50_01570, stra:ATM98_05255, stra:ATM98_06370, now:GBF35_11770, stra:ATM98_05690, cbe:Cbei_0735, stra:ATM98_06445, cgrn:4412665_01849, sgn:SGRA_0649, rpc:RPC_0660, kuy:FY550_06285, stra:ATM98_03995, llm:llmg_2331, ski:D7D50_08870, std:SPPN_10495, lpl:lp_0082, metb:AW729_06750, stra:ATM98_04075, stra:ATM98_05895, rsa:RSal33209_0845, stra:ATM98_07150, stra:ATM98_02165, psu:Psesu_2996, salb:XNR_0404, stra:ATM98_06980, stra:ATM98_04140, stra:ATM98_03310, stra:ATM98_08845, stra:ATM98_02910, stra:ATM98_04690, stra:ATM98_07910, sta:STHERM_c19760, stra:ATM98_04490, nga:Ngar_c06000, stra:ATM98_02440, bgy:BGLY_4536